Path2Models BMID000000141412: Primary bile acid biosynthesis
Organism: Staphylococcus aureus (strain JH9)
2 reactions and 1 gene.
The model assigns no subsystems; reactions are grouped by the KEGG pathway of their KEGG reaction, so a group may be only a fragment of its pathway. Arrows are two-way because the pipeline did not curate directions.

1. Glycocholate amidohydrolase (MNXR5927_i), EC 3.5.1.24
   glycocholate + H2O <=> glycine + cholate  (intracellular)
   Genes: SaurJH9_0259

2. Taurocholate amidohydrolase (MNXR35763_i), EC 3.5.1.24
   H2O + Taurocholate <=> taurine + cholate  (intracellular)
   Genes: SaurJH9_0259